Pathway: 2-Oxocarboxylic acid metabolism - Streptomyces goshikiensis
KEGG pathway sgk01210
Organism: Streptomyces goshikiensis (Prokaryotes > Bacteria > Actinomycetota > Streptomyces)
Genes are placed on KEGG's reference pathway by orthology. The organism may not use every step.
Class: Pathway map

Valine/isoleucine biosynthesis, pyruvate => valine / 2-oxobutanoate => isoleucine (module M00019, complete in this genome)
(1) Pyruvate => (S)-2-Acetolactate. (S)-2-Acetolactate + CO2 <=> 2 Pyruvate (R00226, EC 2.2.1.6). Catalysed by acetolactate synthase I/II/III large subunit: PET44_11960, PET44_23040, PET44_32130, PET44_35145; acetolactate synthase I/III small subunit: ilvN (PET44_23045).
(2) (S)-2-Acetolactate <=> 3-Hydroxy-3-methyl-2-oxobutanoic acid (R05071, EC 1.1.1.86). Catalysed by ketol-acid reductoisomerase: ilvC (PET44_23050).
(3) 3-Hydroxy-3-methyl-2-oxobutanoic acid => (R)-2,3-Dihydroxy-3-methylbutanoate. (R)-2,3-Dihydroxy-3-methylbutanoate + NADP+ <=> 3-Hydroxy-3-methyl-2-oxobutanoic acid + NADPH + H+ (R04440, EC 1.1.1.86). Catalysed by ketol-acid reductoisomerase: ilvC.
  Alternative to steps 2-3: (S)-2-Acetolactate => (R)-2,3-Dihydroxy-3-methylbutanoate. (R)-2,3-Dihydroxy-3-methylbutanoate + NADP+ <=> (S)-2-Acetolactate + NADPH + H+ (R04439, EC 1.1.1.86). Catalysed by ketol-acid reductoisomerase: ilvC.
(4) (R)-2,3-Dihydroxy-3-methylbutanoate => 3-Methyl-2-oxobutanoic acid. (R)-2,3-Dihydroxy-3-methylbutanoate <=> 3-Methyl-2-oxobutanoic acid + H2O (R04441, EC 4.2.1.9). Catalysed by dihydroxy-acid dehydratase: ilvD (PET44_18505).
(5) 3-Methyl-2-oxobutanoic acid <=> L-Valine. L-Valine + 2-Oxoglutarate <=> 3-Methyl-2-oxobutanoic acid + L-Glutamate (R01214, EC 2.6.1.42). Catalysed by branched-chain amino acid aminotransferase: PET44_06665, PET44_23130.
(6) New starting compound: 2-Oxobutanoate => (S)-2-Aceto-2-hydroxybutanoate. Pyruvate + 2-Oxobutanoate <=> (S)-2-Aceto-2-hydroxybutanoate + CO2 (R08648, EC 2.2.1.6). Catalysed by acetolactate synthase I/II/III large subunit: PET44_11960, PET44_23040, PET44_32130, PET44_35145; acetolactate synthase I/III small subunit: ilvN.
(7) (S)-2-Aceto-2-hydroxybutanoate <=> (R)-3-Hydroxy-3-methyl-2-oxopentanoate (R05069, EC 1.1.1.86). Catalysed by ketol-acid reductoisomerase: ilvC.
(8) (R)-3-Hydroxy-3-methyl-2-oxopentanoate => (R)-2,3-Dihydroxy-3-methylpentanoate. (R)-2,3-Dihydroxy-3-methylpentanoate + NADP+ <=> (R)-3-Hydroxy-3-methyl-2-oxopentanoate + NADPH + H+ (R05068, EC 1.1.1.86). Catalysed by ketol-acid reductoisomerase: ilvC.
(9) (R)-2,3-Dihydroxy-3-methylpentanoate => (S)-3-Methyl-2-oxopentanoic acid. (R)-2,3-Dihydroxy-3-methylpentanoate <=> (S)-3-Methyl-2-oxopentanoic acid + H2O (R05070, EC 4.2.1.9). Catalysed by dihydroxy-acid dehydratase: ilvD.
(10) (S)-3-Methyl-2-oxopentanoic acid <=> L-Isoleucine. L-Isoleucine + 2-Oxoglutarate <=> (S)-3-Methyl-2-oxopentanoic acid + L-Glutamate (R02199, EC 2.6.1.42). Catalysed by branched-chain amino acid aminotransferase: PET44_06665, PET44_23130.

Citrate cycle, first carbon oxidation, oxaloacetate => 2-oxoglutarate (module M00010, complete in this genome)
(1) Oxaloacetate + Acetyl-CoA => Citrate. Citrate + CoA <=> Acetyl-CoA + H2O + Oxaloacetate (R00351, EC 2.3.3.1). Catalysed by citrate synthase: PET44_11910, PET44_14650, PET44_24445, PET44_24450.
(2) Citrate => Isocitrate. Citrate <=> cis-Aconitate + H2O (R01325, EC 4.2.1.3). Catalysed by aconitate hydratase: acnA (PET44_24965). Then: Isocitrate <=> cis-Aconitate + H2O (R01900, EC 4.2.1.3). Catalysed by aconitate hydratase: acnA. Alternatively: Citrate <=> Isocitrate (R01324, EC 4.2.1.3). Catalysed by aconitate hydratase: acnA.
(3) Isocitrate => 2-Oxoglutarate. Isocitrate + NADP+ <=> Oxalosuccinate + NADPH + H+ (R01899, EC 1.1.1.42). Catalysed by isocitrate dehydrogenase: PET44_05520. Then: Oxalosuccinate <=> 2-Oxoglutarate + CO2 (R00268, EC 1.1.1.42). Catalysed by isocitrate dehydrogenase: PET44_05520. Alternatively: Isocitrate + NADP+ <=> 2-Oxoglutarate + CO2 + NADPH + H+ (R00267, EC 1.1.1.42). Catalysed by isocitrate dehydrogenase: PET44_05520.

Ornithine biosynthesis, glutamate => ornithine (module M00028, complete in this genome)
(1) L-Glutamate => N-Acetyl-L-glutamate. Acetyl-CoA + L-Glutamate <=> CoA + N-Acetyl-L-glutamate (R00259, EC 2.3.1.1). Catalysed by amino-acid N-acetyltransferase: PET44_18405; glutamate N-acetyltransferase / amino-acid N-acetyltransferase: argJ (PET44_06885); N-acetylglutamate synthase: PET44_21170.
(2) N-Acetyl-L-glutamate => N-Acetyl-L-glutamate 5-phosphate. ATP + N-Acetyl-L-glutamate <=> ADP + N-Acetyl-L-glutamate 5-phosphate (R02649, EC 2.7.2.8). Catalysed by acetylglutamate kinase: argB (PET44_06880).
(3) N-Acetyl-L-glutamate 5-phosphate => N-Acetyl-L-glutamate 5-semialdehyde. N-Acetyl-L-glutamate 5-semialdehyde + Orthophosphate + NADP+ <=> N-Acetyl-L-glutamate 5-phosphate + NADPH + H+ (R03443, EC 1.2.1.38). Catalysed by N-acetyl-gamma-glutamyl-phosphate reductase: argC (PET44_06890).
(4) N-Acetyl-L-glutamate 5-semialdehyde => N-Acetylornithine. N-Acetylornithine + 2-Oxoglutarate <=> N-Acetyl-L-glutamate 5-semialdehyde + L-Glutamate (R02283, EC 2.6.1.11). Catalysed by acetylornithine/N-succinyldiaminopimelate aminotransferase: PET44_06875.
(5) N-Acetylornithine => L-Ornithine. N-Acetylornithine + L-Glutamate <=> L-Ornithine + N-Acetyl-L-glutamate (R02282, EC 2.3.1.35). Catalysed by glutamate N-acetyltransferase / amino-acid N-acetyltransferase: argJ.

Leucine biosynthesis, 2-oxoisovalerate => 2-oxoisocaproate (module M00432, complete in this genome)
(1) 3-Methyl-2-oxobutanoic acid + Acetyl-CoA => alpha-Isopropylmalate. alpha-Isopropylmalate + CoA <=> Acetyl-CoA + 3-Methyl-2-oxobutanoic acid + H2O (R01213, EC 2.3.3.13). Catalysed by 2-isopropylmalate synthase: leuA (PET44_11090), cimA (PET44_23165), PET44_30960.
(2) alpha-Isopropylmalate => (2R,3S)-3-Isopropylmalate. alpha-Isopropylmalate <=> 2-Isopropylmaleate + H2O (R03968, EC 4.2.1.33). Catalysed by 3-isopropylmalate/(R)-2-methylmalate dehydratase large subunit: leuC (PET44_23290); 3-isopropylmalate/(R)-2-methylmalate dehydratase small subunit: leuD (PET44_23295). Then: (2R,3S)-3-Isopropylmalate <=> 2-Isopropylmaleate + H2O (R04001, EC 4.2.1.33). Catalysed by 3-isopropylmalate/(R)-2-methylmalate dehydratase large subunit: leuC; 3-isopropylmalate/(R)-2-methylmalate dehydratase small subunit: leuD.
(3) (2R,3S)-3-Isopropylmalate => 4-Methyl-2-oxopentanoate. (2R,3S)-3-Isopropylmalate + NAD+ <=> (2S)-2-Isopropyl-3-oxosuccinate + NADH + H+ (R04426, EC 1.1.1.85). Catalysed by 3-isopropylmalate dehydrogenase: PET44_23125. Then: 4-Methyl-2-oxopentanoate + CO2 <=> (2S)-2-Isopropyl-3-oxosuccinate (R01652). Non-enzymatic.

Ectoine biosynthesis, aspartate => ectoine (module M00033, partly present)
(1) L-Aspartate => 4-Phospho-L-aspartate. ATP + L-Aspartate <=> ADP + 4-Phospho-L-aspartate (R00480, EC 2.7.2.4). Catalysed by aspartate kinase: PET44_17630.
(2) 4-Phospho-L-aspartate => L-Aspartate 4-semialdehyde. L-Aspartate 4-semialdehyde + Orthophosphate + NADP+ <=> 4-Phospho-L-aspartate + NADPH + H+ (R02291, EC 1.2.1.11). Catalysed by aspartate-semialdehyde dehydrogenase: PET44_11625, PET44_17635.
(3) L-Aspartate 4-semialdehyde => L-2,4-Diaminobutanoate. L-Glutamate + L-Aspartate 4-semialdehyde <=> 2-Oxoglutarate + L-2,4-Diaminobutanoate (R06977, EC 2.6.1.76). Catalysed by diaminobutyrate-2-oxoglutarate transaminase: PET44_24265.
(4) L-2,4-Diaminobutanoate => N(gamma)-Acetyldiaminobutyrate. Reaction R06978. No gene is listed for this step.
(5) N(gamma)-Acetyldiaminobutyrate => Ectoine. Reaction R06979. No gene is listed for this step.

Isoleucine biosynthesis, pyruvate => 2-oxobutanoate (module M00535, partly present)
(1) Pyruvate => (R)-2-Methylmalate. Reaction R07399. No gene is listed for this step.
(2) (R)-2-Methylmalate => 2-Methylmaleate. (R)-2-Methylmalate <=> 2-Methylmaleate + H2O (R03896, EC 4.2.1.35). Catalysed by 3-isopropylmalate/(R)-2-methylmalate dehydratase large subunit: leuC; 3-isopropylmalate/(R)-2-methylmalate dehydratase small subunit: leuD.
(3) 2-Methylmaleate => D-erythro-3-Methylmalate. 2-Methylmaleate + H2O <=> D-erythro-3-Methylmalate (R03898, EC 4.2.1.35). Catalysed by 3-isopropylmalate/(R)-2-methylmalate dehydratase large subunit: leuC; 3-isopropylmalate/(R)-2-methylmalate dehydratase small subunit: leuD.
(4) D-erythro-3-Methylmalate => 2-Oxobutanoate. 2-Oxobutanoate + CO2 + NADH + H+ <=> D-erythro-3-Methylmalate + NAD+ (R00994, EC 1.1.1.85). Catalysed by 3-isopropylmalate dehydrogenase: PET44_23125.

Further reactions
  2-Oxoglutarate <=> L-Glutamate. L-Alanine + 2-Oxoglutarate <=> Pyruvate + L-Glutamate (R00258, EC 2.6.1.2). Catalysed by alanine-synthesizing transaminase: PET44_20570.
  Links 2-Oxoglutarate + L-Phenylalanine and L-Glutamate + Phenylpyruvate. L-Phenylalanine + 2-Oxoglutarate <=> Phenylpyruvate + L-Glutamate (R00694, EC 2.6.1.1). Catalysed by aspartate aminotransferase: PET44_19310; aspartate aminotransferase: PET44_27320.
  Links 2-Oxoglutarate + L-Tyrosine and L-Glutamate + 3-(4-Hydroxyphenyl)pyruvate. L-Tyrosine + 2-Oxoglutarate <=> 3-(4-Hydroxyphenyl)pyruvate + L-Glutamate (R00734, EC 2.6.1.1). Catalysed by aspartate aminotransferase: PET44_19310; aspartate aminotransferase: PET44_27320.
  2-Oxoglutarate => Succinyl-CoA. 2 Reduced ferredoxin + Succinyl-CoA + CO2 + 2 H+ <=> 2 Oxidized ferredoxin + 2-Oxoglutarate + CoA (R01197, EC 1.2.7.11, 1.2.7.3). Catalysed by 2-oxoglutarate/2-oxoacid ferredoxin oxidoreductase subunit alpha: PET44_19135; 2-oxoglutarate/2-oxoacid ferredoxin oxidoreductase subunit beta: PET44_19130.
  2-Oxoglutarate => Succinyl-CoA. 2-Oxoglutarate + CoA + NAD+ <=> Succinyl-CoA + CO2 + NADH + H+ (R08549, EC 1.2.1.105). Catalysed by dihydrolipoyl dehydrogenase: lpdA (PET44_02490), lpdA (PET44_09780); multifunctional 2-oxoglutarate metabolism enzyme: PET44_21945.
  2-Oxoadipate => Glutaryl-CoA. 2-Oxoadipate + CoA + NAD+ <=> Glutaryl-CoA + CO2 + NADH + H+ (R01933, EC 1.2.1.-). Catalysed by dihydrolipoyl dehydrogenase: lpdA.
  Pyruvate => Acetyl-CoA. Pyruvate + CoA + NAD+ <=> Acetyl-CoA + CO2 + NADH + H+ (R00209, EC 1.2.1.104). Catalysed by pyruvate dehydrogenase E1 component: aceE (PET44_09810), aceE (PET44_10690); dihydrolipoyl dehydrogenase: lpdA; pyruvate dehydrogenase E2 component (dihydrolipoyllysine-residue acetyltransferase): sucB (PET44_09785).
  Pyruvate => Acetyl-CoA. 2 Reduced ferredoxin + Acetyl-CoA + CO2 + 2 H+ <=> 2 Oxidized ferredoxin + Pyruvate + CoA (R01196, EC 1.2.7.11). Catalysed by 2-oxoglutarate/2-oxoacid ferredoxin oxidoreductase subunit alpha: PET44_19135; 2-oxoglutarate/2-oxoacid ferredoxin oxidoreductase subunit beta: PET44_19130.
  3-Methyl-2-oxobutanoic acid => 2-Methylpropanoyl-CoA. 3-Methyl-2-oxobutanoic acid + CoA + NAD+ <=> 2-Methylpropanoyl-CoA + CO2 + NADH + H+ (R01210, EC 1.2.1.25). Catalysed by 2-oxoisovalerate dehydrogenase E1 component subunit alpha: pdhA (PET44_16790), pdhA (PET44_16870); 2-oxoisovalerate dehydrogenase E1 component subunit beta: PET44_16795, PET44_16875; dihydrolipoyl dehydrogenase: lpdA; 2-oxoisovalerate dehydrogenase E2 component (dihydrolipoyl transacylase): PET44_16800, PET44_16880.
  2-Oxobutanoate <=> (S)-2-Aminobutanoate. (S)-2-Aminobutanoate + 2-Oxoglutarate <=> 2-Oxobutanoate + L-Glutamate (R10991, EC 2.6.1.42). Catalysed by branched-chain amino acid aminotransferase: PET44_06665, PET44_23130.
  (S)-3-Methyl-2-oxopentanoic acid => (S)-2-Methylbutanoyl-CoA. (S)-3-Methyl-2-oxopentanoic acid + CoA + NAD+ <=> (S)-2-Methylbutanoyl-CoA + CO2 + NADH + H+ (R03171, EC 1.2.1.25). Catalysed by 2-oxoisovalerate dehydrogenase E1 component subunit alpha: pdhA; 2-oxoisovalerate dehydrogenase E1 component subunit beta: PET44_16795, PET44_16875; dihydrolipoyl dehydrogenase: lpdA; 2-oxoisovalerate dehydrogenase E2 component (dihydrolipoyl transacylase): PET44_16800, PET44_16880.
  Oxaloacetate <=> L-Aspartate. L-Aspartate + 2-Oxoglutarate <=> Oxaloacetate + L-Glutamate (R00355, EC 2.6.1.1). Catalysed by aspartate aminotransferase: PET44_19310; aspartate aminotransferase: PET44_27320.
  alpha-Isopropylmalate => (2R,3S)-3-Isopropylmalate. (2R,3S)-3-Isopropylmalate <=> alpha-Isopropylmalate (R10170, EC 4.2.1.33). Catalysed by 3-isopropylmalate/(R)-2-methylmalate dehydratase large subunit: leuC; 3-isopropylmalate/(R)-2-methylmalate dehydratase small subunit: leuD.
  (2R,3S)-3-Isopropylmalate => 4-Methyl-2-oxopentanoate. (2R,3S)-3-Isopropylmalate + NAD+ <=> 4-Methyl-2-oxopentanoate + CO2 + NADH + H+ (R10052, EC 1.1.1.85). Catalysed by 3-isopropylmalate dehydrogenase: PET44_23125.
  4-Methyl-2-oxopentanoate <=> L-Leucine. L-Leucine + 2-Oxoglutarate <=> 4-Methyl-2-oxopentanoate + L-Glutamate (R01090, EC 2.6.1.42). Catalysed by branched-chain amino acid aminotransferase: PET44_06665, PET44_23130.
  4-Methyl-2-oxopentanoate => 3-Methylbutanoyl-CoA. 4-Methyl-2-oxopentanoate + CoA + NAD+ <=> 3-Methylbutanoyl-CoA + CO2 + NADH + H+ (R01651, EC 1.2.1.25). Catalysed by 2-oxoisovalerate dehydrogenase E1 component subunit alpha: pdhA; 2-oxoisovalerate dehydrogenase E1 component subunit beta: PET44_16795, PET44_16875; dihydrolipoyl dehydrogenase: lpdA; 2-oxoisovalerate dehydrogenase E2 component (dihydrolipoyl transacylase): PET44_16800, PET44_16880.
  2-(2'-Methylthio)ethylmalic acid <=> 3-(2'-Methylthio)ethylmalic acid (R08620, EC 4.2.1.170). Catalysed by 3-isopropylmalate/(R)-2-methylmalate dehydratase large subunit: leuC.
  Links 2-Oxo-5-methylthiopentanoic acid and Homomethionine. 2-Oxo-5-methylthiopentanoic acid + L-Amino acid <=> Homomethionine + 2-Oxo acid (R08622, EC 2.6.1.-). Catalysed by branched-chain amino acid aminotransferase: PET44_06665, PET44_23130.
  2-(3'-Methylthio)propylmalic acid <=> 3-(3'-Methylthio)propylmalic acid (R08624, EC 4.2.1.170). Catalysed by 3-isopropylmalate/(R)-2-methylmalate dehydratase large subunit: leuC.
  Links 2-Oxo-6-methylthiohexanoic acid and Dihomomethionine. 2-Oxo-6-methylthiohexanoic acid + L-Amino acid <=> Dihomomethionine + 2-Oxo acid (R08626, EC 2.6.1.-). Catalysed by branched-chain amino acid aminotransferase: PET44_06665, PET44_23130.
  2-(4'-Methylthio)butylmalic acid <=> 3-(4'-Methylthio)butylmalic acid (R08628, EC 4.2.1.170). Catalysed by 3-isopropylmalate/(R)-2-methylmalate dehydratase large subunit: leuC.
  2-(5'-Methylthio)pentylmalic acid <=> 3-(5'-Methylthio)pentylmalic acid (R08634, EC 4.2.1.170). Catalysed by 3-isopropylmalate/(R)-2-methylmalate dehydratase large subunit: leuC.
  2-(6'-Methylthio)hexylmalic acid <=> 3-(6'-Methylthio)hexylmalic acid (R08641, EC 4.2.1.170). Catalysed by 3-isopropylmalate/(R)-2-methylmalate dehydratase large subunit: leuC.
  2-(7'-Methylthio)heptylmalic acid <=> 3-(7'-Methylthio)heptylmalic acid (R08645, EC 4.2.1.170). Catalysed by 3-isopropylmalate/(R)-2-methylmalate dehydratase large subunit: leuC.

Modules complete in this genome
  Valine/isoleucine biosynthesis, pyruvate => valine / 2-oxobutanoate => isoleucine (M00019)
  Ornithine biosynthesis, glutamate => ornithine (M00028)
  Citrate cycle, first carbon oxidation, oxaloacetate => 2-oxoglutarate (M00010)
  Citrate cycle, second carbon oxidation, 2-oxoglutarate => oxaloacetate (M00011)
  Leucine biosynthesis, 2-oxoisovalerate => 2-oxoisocaproate (M00432)
  Pyruvate oxidation, pyruvate => acetyl-CoA (M00307)
